One subsystem of Path2Models BMID000000141234, a genome-scale metabolic model of Thermoanaerobacter tengcongensis (strain DSM 15242 / JCM 11007 / NBRC 100824 / MB4): 1 reaction and 1 gene.
The model assigns no subsystems; reactions are grouped by the KEGG pathway of their KEGG reaction, so a group may be only a fragment of its pathway. Arrows are two-way because the pipeline did not curate directions.

- H(+) + NADH(2-) + 4'-hydroxyacetophenone ⇌ 4-(1-hydroxyethyl)phenol + NAD(+) in the intracellular. R06891 (EC 1.1.1.-), encoded by TTE0313.

Subsystem: Bisphenol degradation